One subsystem of C_beijerinckii_13821 (DriesClose/Validation-PaRMMoSaHN), a genome-scale metabolic model of an organism or community that the file does not name: 21 reactions and 2 genes.

1. UDPglucuronate beta-D-glucuronosyltransferase(acceptor-unspecific), EC 2.4.1.17
   UDPglucuronate + Estrone ⇌ UDP + Estrone glucuronide  (cytosol)
   Genes: EGBHEG_21365
   KEGG R02358; MetaNetX MNXR107460

2. UDPglucuronate beta-D-glucuronosyltransferase(acceptor-unspecific), EC 2.4.1.17
   2 H+ + 2 UDPglucuronate + Bilirubin → 2 UDP + Bilirubin-bisglucuronoside  (cytosol)
   Genes: EGBHEG_21365
   MetaNetX MNXR107483

3. UDPglucuronate beta-D-glucuronosyltransferase(acceptor-unspecific), EC 2.4.1.17
   UDPglucuronate + Androsterone ⇌ UDP + Androsterone glucuronide  (cytosol)
   Genes: EGBHEG_21365
   KEGG R02478; MetaNetX MNXR107535

4. 17beta-hydroxysteroid UDP-glucuronosyltransferase, EC 2.4.1.17
   UDPglucuronate + Testosterone ⇌ UDP + Testosterone glucuronide  (cytosol)
   Genes: EGBHEG_21365
   KEGG R02502; MetaNetX MNXR107547

5. rxn02078, EC 2.4.1.17
   H+ + UDPglucuronate + Tretin M → UDP + Retinoyl glucuronide  (cytosol)
   Genes: EGBHEG_21365
   KEGG R02902; MetaNetX MNXR107814

6. UDPglucuronate beta-D-glucuronosyltransferase(acceptor-unspecific), EC 2.4.1.17
   UDPglucuronate + Estradiol ⇌ UDP + Estradiol-17beta 3-glucuronide  (cytosol)
   Genes: EGBHEG_21365
   KEGG R03091; MetaNetX MNXR107942

7. UDPglucuronate beta-D-glucuronosyltransferase(acceptor-unspecific), EC 2.4.1.17
   UDPglucuronate + Etiocholan-3alpha-ol-17-one ⇌ UDP + Etiocholan-3alpha-ol-17-one 3-glucuronide  (cytosol)
   Genes: EGBHEG_21365
   KEGG R04352; MetaNetX MNXR108834

8. UDPglucuronate beta-D-glucuronosyltransferase(acceptor-unspecific), EC 2.4.1.17
   UDPglucuronate + 2-Methoxyestrone ⇌ UDP + 2-Methoxyestrone 3-glucuronide  (cytosol)
   Genes: EGBHEG_21365
   KEGG R04353; MetaNetX MNXR108835

9. UDPglucuronate beta-D-glucuronosyltransferase(acceptor-unspecific), EC 2.4.1.17
   UDPglucuronate + 2-Methoxyestradiol-17beta ⇌ UDP + 2-Methoxy-estradiol-17beta 3-glucuronide  (cytosol)
   Genes: EGBHEG_21365
   KEGG R04354; MetaNetX MNXR108836

10. UDPglucuronate beta-D-glucuronosyltransferase(acceptor-unspecific), EC 2.4.1.17
   UDPglucuronate + Estriol ⇌ UDP + 16-Glucuronide-estriol  (cytosol)
   Genes: EGBHEG_21365
   KEGG R04683; MetaNetX MNXR109043

11. UDP-glucuronate beta-D-glucuronosyltransferase, EC 2.4.1.17
   UDPglucuronate + Trichloroethanol ⇌ UDP + Urochloralic acid  (cytosol)
   Genes: EGBHEG_21365
   KEGG R07106; MetaNetX MNXR110814

12. 3'-Phosphoadenylylsulfate:phenol sulfotransferase, EC 2.8.2.1
   3-phosphoadenylylsulfate + Phenol → H+ + Adenosine 3-5-bisphosphate + Arylsulfate  (cytosol)
   Genes: EGBHEG_15380
   KEGG R01242; MetaNetX MNXR106881

13. rxn11787, EC 2.4.1.17
   UDPglucuronate + SN-38 ⇌ UDP + SN-38G  (cytosol)
   Genes: EGBHEG_21365
   KEGG R08259; MetaNetX MNXR111814

14. rxn11789, EC 2.4.1.17
   UDPglucuronate + Codeine ⇌ UDP + Codeine-6-glucuronide  (cytosol)
   Genes: EGBHEG_21365
   KEGG R08261; MetaNetX MNXR111816

15. rxn11790, EC 2.4.1.17
   UDPglucuronate + Morphine ⇌ UDP + Morphine-3-glucuronide  (cytosol)
   Genes: EGBHEG_21365
   KEGG R08262; MetaNetX MNXR111817

16. rxn11791, EC 2.4.1.17
   UDPglucuronate + Morphine ⇌ UDP + Morphine-6-glucuronide  (cytosol)
   Genes: EGBHEG_21365
   KEGG R08263; MetaNetX MNXR111818

17. UDPglucuronate beta-D-glucuronosyltransferase (acceptor-unspecific), EC 2.4.1.17
   UDPglucuronate + ROH ⇌ UDP + Glucuronide  (cytosol)
   Genes: EGBHEG_21365
   KEGG R01383; MetaNetX MNXR106962

18. UDP-glucuronate glucuronohydrolase, EC 2.4.1.17
   H2O + UDPglucuronate → UDP + Glucuronate  (cytosol)
   Genes: EGBHEG_21365
   KEGG R08615; MetaNetX MNXR105069

19. UDP-glucuronate glucuronohydrolase, EC 2.4.1.17
   H2O + UDPglucuronate → UDP + beta-D-Glucuronic acid  (cytosol)
   Genes: EGBHEG_21365

20. R09426, EC 2.4.1.17
   UDPglucuronate + 4-(Methylnitrosamino)-1-(3-pyridyl)-1-butanol ⇌ UDP + 4-(Methylnitrosamino)-1-(3-pyridyl)-1-butanol glucuronide  (cytosol)
   Genes: EGBHEG_21365

21. R09427, EC 2.4.1.17
   H+ + UDPglucuronate + 4-(Methylnitrosamino)-1-(3-pyridyl)-1-butanol ⇌ UDP + NNAL-N-glucuronide  (cytosol)
   Genes: EGBHEG_21365

Genes: EGBHEG_21365, EGBHEG_15380

Subsystem: thyroid hormone metabolism II (via conjugation and/or degradation)